A KEGG organism pathway
Organism: Acinetobacter sp. LUNF3 (Prokaryotes > Bacteria > other Gammaproteobacteria > Acinetobacter)
Derived from the reference map by orthology, which does not show that the pathway is active here.
Only part of this genome's gene assignments is listed here.

Reaction sequence 1 (genes listed for only part of it)
1) 5-(2-Hydroxyethyl)-4-methylthiazole => 4-Methyl-5-(2-phosphooxyethyl)thiazole. ATP + 5-(2-Hydroxyethyl)-4-methylthiazole <=> ADP + 4-Methyl-5-(2-phosphooxyethyl)thiazole (R04448, EC 2.7.1.50). Catalysed by hydroxyethylthiazole kinase: thiM (MN200_07440).
2) New starting compound: 4-Amino-5-hydroxymethyl-2-methylpyrimidine => 4-Amino-2-methyl-5-(phosphooxymethyl)pyrimidine. Reaction R03471.
3) 4-Amino-2-methyl-5-(phosphooxymethyl)pyrimidine => 4-Amino-5-hydroxymethyl-2-methylpyrimidine diphosphate. Reaction R04509.
4) 4-Amino-5-hydroxymethyl-2-methylpyrimidine diphosphate + 4-Methyl-5-(2-phosphooxyethyl)thiazole => Thiamin monophosphate. 4-Amino-5-hydroxymethyl-2-methylpyrimidine diphosphate + 4-Methyl-5-(2-phosphooxyethyl)thiazole <=> Diphosphate + Thiamin monophosphate (R03223, EC 2.5.1.3). Catalysed by thiamine-phosphate pyrophosphorylase: thiE (MN200_07050).

Reaction sequence 2 (genes listed for only part of it)
1) Sulfur-carrier protein => Adenylyl-[sulfur-carrier protein]. Reaction R07459.
2) Adenylyl-[sulfur-carrier protein] => Thiocarboxy-[sulfur-carrier protein]. Reaction R07461.
3) New starting compound: Glycine => Iminoglycine. Glycine + Oxygen <=> Iminoglycine + Hydrogen peroxide (R07463, EC 1.4.3.19). Catalysed by glycine oxidase: thiO (MN200_03755).
4) 1-Deoxy-D-xylulose 5-phosphate + Iminoglycine + Thiocarboxy-[sulfur-carrier protein] => 2-[(2R,5Z)-2-Carboxy-4-methylthiazol-5(2H)-ylidene]ethyl phosphate. 1-Deoxy-D-xylulose 5-phosphate + Iminoglycine + Thiocarboxy-[sulfur-carrier protein] <=> 2-[(2R,5Z)-2-Carboxy-4-methylthiazol-5(2H)-ylidene]ethyl phosphate + Sulfur-carrier protein + 2 H2O (R10247, EC 2.8.1.10). Catalysed by thiazole synthase: MN200_10605.
5) 2-[(2R,5Z)-2-Carboxy-4-methylthiazol-5(2H)-ylidene]ethyl phosphate => 2-(2-Carboxy-4-methylthiazol-5-yl)ethyl phosphate. Reaction R09977.
6) New starting compound: Aminoimidazole ribotide => 4-Amino-2-methyl-5-(phosphooxymethyl)pyrimidine. Aminoimidazole ribotide + S-Adenosyl-L-methionine <=> 4-Amino-2-methyl-5-(phosphooxymethyl)pyrimidine + 5'-Deoxyadenosine + L-Methionine + Formate + CO (R03472, EC 4.1.99.17). Catalysed by phosphomethylpyrimidine synthase: thiC (MN200_01430).
7) 4-Amino-2-methyl-5-(phosphooxymethyl)pyrimidine => 4-Amino-5-hydroxymethyl-2-methylpyrimidine diphosphate. Reaction R04509.
8) 4-Amino-5-hydroxymethyl-2-methylpyrimidine diphosphate + 2-(2-Carboxy-4-methylthiazol-5-yl)ethyl phosphate => Thiamin monophosphate. 4-Amino-5-hydroxymethyl-2-methylpyrimidine diphosphate + 2-(2-Carboxy-4-methylthiazol-5-yl)ethyl phosphate <=> Thiamin monophosphate + Diphosphate + CO2 (R10712, EC 2.5.1.3). Catalysed by thiamine-phosphate pyrophosphorylase: thiE.
9) Thiamin monophosphate => Thiamin diphosphate. ATP + Thiamin monophosphate <=> ADP + Thiamin diphosphate (R00617, EC 2.7.4.16). Catalysed by thiamine-monophosphate kinase: thiL (MN200_00495).

Further reactions
* Thiamin monophosphate => Thiamine. Thiamin monophosphate + H2O <=> Thiamine + Orthophosphate (R02135, EC 3.1.3.100). Catalysed by ribosome biogenesis GTPase / thiamine phosphate phosphatase: rsgA (MN200_13665).
* Thiamin diphosphate => Thiamin monophosphate. Thiamin diphosphate + H2O <=> Thiamin monophosphate + Orthophosphate (R00615, EC 3.6.1.-). Catalysed by ribosome biogenesis GTPase / thiamine phosphate phosphatase: rsgA.
* Thiamin diphosphate => Thiamin triphosphate. Thiamin diphosphate + ADP <=> Thiamin triphosphate + AMP (R11319, EC 2.7.4.3). Catalysed by adenylate kinase: adk (MN200_05450).
* D-Glyceraldehyde 3-phosphate + Pyruvate => 1-Deoxy-D-xylulose 5-phosphate. Pyruvate + D-Glyceraldehyde 3-phosphate <=> 1-Deoxy-D-xylulose 5-phosphate + CO2 (R05636, EC 2.2.1.7). Catalysed by 1-deoxy-D-xylulose-5-phosphate synthase: dxs (MN200_14310).

This pathway is Thiamine metabolism - Acinetobacter sp. LUNF3.
KEGG pathway acif00730
Class: Metabolism > Metabolism of cofactors and vitamins

Modules complete in this genome
* Thiamine salvage pathway, HMP/HET => TMP (M00899)
